# Teichoic acid biosynthesis - Salmonella enterica subsp. enterica serovar Typhi Ty2
KEGG pathway stt00552
Organism: Salmonella enterica subsp. enterica serovar Typhi Ty2 (Prokaryotes > Bacteria > Enterobacteria > Salmonella)
Projected from a reference pathway through KEGG orthologs, so not all of it need apply to this organism.
Class: Metabolism > Glycan biosynthesis and metabolism

Teichoic acids (TAs) are a class of cell surface glycopolymers found in the cell wall of Gram-positive bacteria. They are anionic polymers consisting of glycerol phosphate (GroP) or ribitol phosphate (RboP) repeat units linked by phosphodiester bonds. There are two types of teichoic acids: wall teichoic acid (WTA), which is attached to peptidoglycan by a disaccharide linkage unit, and lipoteichoic acid (LTA), which is attached to the plasma membrane by the Glc-DAG anchor. The repat units of both WTA and LTA may further be modified by glycosyl residues and/or D-alanine esters, generating structural variations.

## Reactions
* di-trans,poly-cis-Undecaprenyl diphosphate => di-trans,poly-cis-Undecaprenyl phosphate. di-trans,poly-cis-Undecaprenyl diphosphate + H2O <=> di-trans,poly-cis-Undecaprenyl phosphate + Orthophosphate (R05627, EC 3.6.1.27). Catalysed by undecaprenyl-diphosphatase: bacA (t3125); undecaprenyl-diphosphatase: ybjG (t2031).
* UDP-N-acetyl-D-glucosamine + di-trans,poly-cis-Undecaprenyl phosphate => N-Acetyl-alpha-D-glucosaminyl-diphospho-ditrans,octacis-undecaprenol. UDP-N-acetyl-D-glucosamine + di-trans,poly-cis-Undecaprenyl phosphate <=> N-Acetyl-alpha-D-glucosaminyl-diphospho-ditrans,octacis-undecaprenol + UMP (R12859, EC 2.7.8.33). Catalysed by UDP-GlcNAc:undecaprenyl-phosphate/decaprenyl-phosphate GlcNAc-1-phosphate transferase: rfe (t3379).

## Compounds on the reference map, across all species
UDP-N-acetyl-alpha-D-glucosamine; Choline; D-Alanine; CDP-choline; Phosphatidylglycerol; CDP-glycerol; Choline phosphate; 1,2-Diacyl-sn-glycerol; CDP-ribitol; di-trans,poly-cis-Undecaprenyl diphosphate; UDP-2-acetamido-4-dehydro-2,6-dideoxyglucose; di-trans,poly-cis-Undecaprenyl phosphate; N-Acetyl-beta-D-mannosaminyl-(1->4)-N-acetyl-alpha-D-glucosaminyl-diphospho-ditrans,octacis-undecaprenol; UDP-D-glucose; UDP-D-galactose; UDP-N-acetyl-D-glucosamine; UDP-N-acetyl-D-galactosamine; UDP-N-acetyl-D-mannosamine; beta-GlcNAc-P-undecaprenol; N-Acetyl-alpha-D-glucosaminyl-diphospho-ditrans,octacis-undecaprenol; 4-O-[(2R)-1-Glycerophospho]-N-acetyl-beta-D-mannosaminyl-(1->4)-N-acetyl-alpha-D-glucosaminyl-diphospho-ditrans,octacis-undecaprenol; PolyGroP-WTA; alpha-Glycosylated WTA; Und-PP-GlcNAc-ManNAc-GroP-RboP; PolyRboP-WTA; beta-Glycosylated WTA; (Ala)1 (Glc)1 (GlcNAc)1 (Gro)1 (ManNAc)1 (Rib-ol)2 (*)1 (P)3 (PP-Und)1; (GlcNAc)1 (Gro)2 (ManNAc)1 (P)2 (PP-Und)1; (GlcNAc)1 (Gro)2 (ManNAc)1 (Rib-ol)1 (*)1 (P)3 (PP-Und)1; alpha-O-GlcNAcylated WTA; (Ala)1 (GlcNAc)2 (Gro)2 (ManNAc)1 (Rib-ol)1 (*)1 (P)3 (PP-Und)1; beta-O-GlcNAcylated WTA; (Ala)1 (GlcNAc)2 (Gro)2 (ManNAc)1 (Rib-ol)1 (*)1 (P)3 (PP-Und)1; (GlcNAc)2 (Gro)2 (ManNAc)1 (Rib-ol)1 (*)1 (P)3 (PP-Und)1; (Ala)1 (GlcNAc)2 (Gro)2 (ManNAc)1 (Rib-ol)1 (*)1 (P)3 (PP-Und)1; (Ala)1 (Glc)1 (GlcNAc)1 (Gro)2 (ManNAc)1 (*)1 (P)2 (PP-Und)1; beta-Glc-DAG; Glc2-DAG; GroP-Glc2DAG; Polyglycerolphosphate lipoteichoic acid; (DAG)1 (Glc)2 (GlcNAc)1 (Gro)2 (*)1 (P)2; (Ala)1 (DAG)1 (Glc)2 (GlcNAc)1 (Gro)2 (*)1 (P)2; alpha-Glc-DAG; GalGlc-DAG; GroP-Gal-Glc-DAG; Polyglycerolphosphate lipoteichoic acid; Und-P-Gal; (DAG)1 (Gal)2 (Glc)1 (Gro)2 (*)1 (P)2; (Ala)1 (DAG)1 (Gal)2 (Glc)1 (Gro)2 (*)1 (P)2; UDP-AATGal; (FucNAc4N)1 (PP-Und)1; (FucNAc4N)1 (Glc)1 (PP-Und)1; (FucNAc4N)1 (Glc)1 (Rib-ol)1 (P)1 (PP-Und)1; (FucNAc4N)1 (GalNAc)1 (Glc)1 (Rib-ol)1 (P)1 (PP-Und)1; (FucNAc4N)1 (GalNAc)2 (Glc)1 (Rib-ol)1 (P)1 (PP-Und)1; (Cho)1 (FucNAc4N)1 (GalNAc)2 (Glc)1 (Rib-ol)1 (P)2 (PP-Und)1; (Cho)2 (FucNAc4N)1 (GalNAc)2 (Glc)1 (Rib-ol)1 (P)3 (PP-Und)1; (Cho)4 (FucNAc4N)2 (GalNAc)4 (Glc)2 (Rib-ol)2 (*)1 (P)6 (PP-Und)1; (Cho)4 (DAG)1 (FucNAc4N)2 (GalNAc)4 (Glc)3 (Rib-ol)2 (*)1 (P)6

## Related pathways
* Glycerolipid metabolism; Terpenoid backbone biosynthesis
